Choline/ethanolaminephosphotransferase 1 (gene CEPT1, UniProt Q9Y6K0, HMDBP03349, locus 1p13.3); also called hCEPT1 (part 17 of 18)

Organism: Homo sapiens

Associated metabolites:
PC(DiMe(11,3)/MonoMe(11,5)); PC(DiMe(11,3)/MonoMe(13,5)); PC(DiMe(11,3)/MonoMe(9,5)); PC(DiMe(11,3)/PGD1); PC(DiMe(11,3)/PGD2); PC(DiMe(11,3)/PGE1); PC(DiMe(11,3)/PGE2); PC(DiMe(11,3)/PGF1alpha); PC(DiMe(11,3)/PGF2alpha); PC(DiMe(11,3)/PGJ2); PC(DiMe(11,3)/TXB2); PC(DiMe(11,5)/18:1(12Z)-2OH(9,10)); PC(DiMe(11,5)/18:1(12Z)-O(9S,10R)); PC(DiMe(11,5)/18:1(9Z)-O(12,13)); PC(DiMe(11,5)/18:2(10E,12Z)+=O(9)); PC(DiMe(11,5)/18:2(9Z,11E)+=O(13)); PC(DiMe(11,5)/18:3(10,12,15)-OH(9)); PC(DiMe(11,5)/18:3(9,11,15)-OH(13)); PC(DiMe(11,5)/20:3(5Z,11Z,14Z)-O(8,9)); PC(DiMe(11,5)/20:3(5Z,8Z,11Z)-O(14R,15S)); PC(DiMe(11,5)/20:3(5Z,8Z,14Z)-O(11S,12R)); PC(DiMe(11,5)/20:3(6,8,11)-OH(5)); PC(DiMe(11,5)/20:3(8Z,11Z,14Z)-2OH(5,6)); PC(DiMe(11,5)/20:3(8Z,11Z,14Z)-O(5,6)); PC(DiMe(11,5)/20:4(5E,8Z,12Z,14Z)-OH(11R)); PC(DiMe(11,5)/20:4(5Z,7E,11Z,14Z)-OH(9)); PC(DiMe(11,5)/20:4(5Z,8Z,10E,14Z)-OH(12S)); PC(DiMe(11,5)/20:4(5Z,8Z,11Z,13E)+=O(15)); PC(DiMe(11,5)/20:4(5Z,8Z,11Z,13E)-OH(15S)); PC(DiMe(11,5)/20:4(5Z,8Z,11Z,14Z)-OH(16R)); PC(DiMe(11,5)/20:4(5Z,8Z,11Z,14Z)-OH(17)); PC(DiMe(11,5)/20:4(5Z,8Z,11Z,14Z)-OH(18R)); PC(DiMe(11,5)/20:4(5Z,8Z,11Z,14Z)-OH(19S)); PC(DiMe(11,5)/20:4(5Z,8Z,11Z,14Z)-OH(20)); PC(DiMe(11,5)/20:4(6E,8Z,11Z,13E)-2OH(5S,15S)); PC(DiMe(11,5)/20:4(6E,8Z,11Z,14Z)+=O(5)); PC(DiMe(11,5)/20:4(6E,8Z,11Z,14Z)-OH(5S)); PC(DiMe(11,5)/20:4(6Z,8E,10E,14Z)-2OH(5S,12R)); PC(DiMe(11,5)/20:4(7E,9E,11Z,13E)-3OH(5S,6R,15S)); PC(DiMe(11,5)/20:4(8Z,11Z,14Z,17Z)-2OH(5S,6R)); PC(DiMe(11,5)/20:5(5Z,8Z,10E,14Z,17Z)-OH(12)); PC(DiMe(11,5)/20:5(5Z,8Z,11Z,14Z,16E)-OH(18)); PC(DiMe(11,5)/20:5(5Z,8Z,11Z,14Z,16E)-OH(18R)); PC(DiMe(11,5)/20:5(6E,8Z,11Z,14Z,17Z)-OH(5)); PC(DiMe(11,5)/20:5(7Z,9Z,11E,13E,17Z)-3OH(5,6,15)); PC(DiMe(11,5)/22:5(4Z,7Z,10Z,13Z,19Z)-O(16,17)); PC(DiMe(11,5)/22:6(4Z,7Z,10Z,12E,16Z,19Z)-OH(14)); PC(DiMe(11,5)/22:6(4Z,7Z,10Z,13E,15E,19Z)-OH(17)); PC(DiMe(11,5)/22:6(4Z,7Z,11E,13Z,15E,19Z)-2OH(10S,17)); PC(DiMe(11,5)/22:6(4Z,8Z,10Z,13Z,16Z,19Z)-OH(7)); PC(DiMe(11,5)/22:6(5Z,7Z,10Z,13Z,16Z,19Z)-OH(4)); PC(DiMe(11,5)/22:6(5Z,8E,10Z,13Z,15E,19Z)-2OH(7S, 17S)); PC(DiMe(11,5)/5-iso PGF2VI); PC(DiMe(11,5)/6 keto-PGF1alpha); PC(DiMe(11,5)/DiMe(11,3)); PC(DiMe(11,5)/DiMe(11,5)); PC(DiMe(11,5)/DiMe(13,5)); PC(DiMe(11,5)/DiMe(9,3)); PC(DiMe(11,5)/DiMe(9,5)); PC(DiMe(11,5)/LTE4); PC(DiMe(11,5)/MonoMe(11,3)); PC(DiMe(11,5)/MonoMe(11,5)); PC(DiMe(11,5)/MonoMe(13,5)); PC(DiMe(11,5)/MonoMe(9,5)); PC(DiMe(11,5)/PGD1); PC(DiMe(11,5)/PGD2); PC(DiMe(11,5)/PGE1); PC(DiMe(11,5)/PGE2); PC(DiMe(11,5)/PGF1alpha); PC(DiMe(11,5)/PGF2alpha); PC(DiMe(11,5)/PGJ2); PC(DiMe(11,5)/TXB2); PC(DiMe(13,5)/18:1(12Z)-2OH(9,10)); PC(DiMe(13,5)/18:1(12Z)-O(9S,10R)); PC(DiMe(13,5)/18:1(9Z)-O(12,13)); PC(DiMe(13,5)/18:2(10E,12Z)+=O(9)); PC(DiMe(13,5)/18:2(9Z,11E)+=O(13)); PC(DiMe(13,5)/18:3(10,12,15)-OH(9)); PC(DiMe(13,5)/18:3(9,11,15)-OH(13)); PC(DiMe(13,5)/20:3(5Z,11Z,14Z)-O(8,9)); PC(DiMe(13,5)/20:3(5Z,8Z,11Z)-O(14R,15S)); PC(DiMe(13,5)/20:3(5Z,8Z,14Z)-O(11S,12R)); PC(DiMe(13,5)/20:3(6,8,11)-OH(5)); PC(DiMe(13,5)/20:3(8Z,11Z,14Z)-2OH(5,6)); PC(DiMe(13,5)/20:3(8Z,11Z,14Z)-O(5,6)); PC(DiMe(13,5)/20:4(5E,8Z,12Z,14Z)-OH(11R)); PC(DiMe(13,5)/20:4(5Z,7E,11Z,14Z)-OH(9)); PC(DiMe(13,5)/20:4(5Z,8Z,10E,14Z)-OH(12S)); PC(DiMe(13,5)/20:4(5Z,8Z,11Z,13E)+=O(15)); PC(DiMe(13,5)/20:4(5Z,8Z,11Z,13E)-OH(15S)); PC(DiMe(13,5)/20:4(5Z,8Z,11Z,14Z)-OH(16R)); PC(DiMe(13,5)/20:4(5Z,8Z,11Z,14Z)-OH(17)); PC(DiMe(13,5)/20:4(5Z,8Z,11Z,14Z)-OH(18R)); PC(DiMe(13,5)/20:4(5Z,8Z,11Z,14Z)-OH(19S)); PC(DiMe(13,5)/20:4(5Z,8Z,11Z,14Z)-OH(20)); PC(DiMe(13,5)/20:4(6E,8Z,11Z,13E)-2OH(5S,15S)); PC(DiMe(13,5)/20:4(6E,8Z,11Z,14Z)+=O(5)); PC(DiMe(13,5)/20:4(6E,8Z,11Z,14Z)-OH(5S)); PC(DiMe(13,5)/20:4(6Z,8E,10E,14Z)-2OH(5S,12R)); PC(DiMe(13,5)/20:4(7E,9E,11Z,13E)-3OH(5S,6R,15S)); PC(DiMe(13,5)/20:4(8Z,11Z,14Z,17Z)-2OH(5S,6R)); PC(DiMe(13,5)/20:5(5Z,8Z,10E,14Z,17Z)-OH(12)); PC(DiMe(13,5)/20:5(5Z,8Z,11Z,14Z,16E)-OH(18)); PC(DiMe(13,5)/20:5(5Z,8Z,11Z,14Z,16E)-OH(18R)); PC(DiMe(13,5)/20:5(6E,8Z,11Z,14Z,17Z)-OH(5)); PC(DiMe(13,5)/20:5(7Z,9Z,11E,13E,17Z)-3OH(5,6,15)); PC(DiMe(13,5)/22:5(4Z,7Z,10Z,13Z,19Z)-O(16,17)); PC(DiMe(13,5)/22:6(4Z,7Z,10Z,12E,16Z,19Z)-OH(14)); PC(DiMe(13,5)/22:6(4Z,7Z,10Z,13E,15E,19Z)-OH(17)); PC(DiMe(13,5)/22:6(4Z,7Z,11E,13Z,15E,19Z)-2OH(10S,17)); PC(DiMe(13,5)/22:6(4Z,8Z,10Z,13Z,16Z,19Z)-OH(7)); PC(DiMe(13,5)/22:6(5Z,7Z,10Z,13Z,16Z,19Z)-OH(4)); PC(DiMe(13,5)/22:6(5Z,8E,10Z,13Z,15E,19Z)-2OH(7S, 17S)); PC(DiMe(13,5)/5-iso PGF2VI); PC(DiMe(13,5)/6 keto-PGF1alpha); PC(DiMe(13,5)/DiMe(11,3)); PC(DiMe(13,5)/DiMe(11,5)); PC(DiMe(13,5)/DiMe(13,5)); PC(DiMe(13,5)/DiMe(9,3)); PC(DiMe(13,5)/DiMe(9,5)); PC(DiMe(13,5)/LTE4); PC(DiMe(13,5)/MonoMe(11,3)); PC(DiMe(13,5)/MonoMe(11,5)); PC(DiMe(13,5)/MonoMe(13,5)); PC(DiMe(13,5)/MonoMe(9,5)); PC(DiMe(13,5)/PGD1); PC(DiMe(13,5)/PGD2); PC(DiMe(13,5)/PGE1); PC(DiMe(13,5)/PGE2); PC(DiMe(13,5)/PGF1alpha); PC(DiMe(13,5)/PGF2alpha); PC(DiMe(13,5)/PGJ2); PC(DiMe(13,5)/TXB2); PC(DiMe(9,3)/18:1(12Z)-2OH(9,10)); PC(DiMe(9,3)/18:1(12Z)-O(9S,10R)); PC(DiMe(9,3)/18:1(9Z)-O(12,13)); PC(DiMe(9,3)/18:2(10E,12Z)+=O(9)); PC(DiMe(9,3)/18:2(9Z,11E)+=O(13)); PC(DiMe(9,3)/18:3(10,12,15)-OH(9)); PC(DiMe(9,3)/18:3(9,11,15)-OH(13)); PC(DiMe(9,3)/20:3(5Z,11Z,14Z)-O(8,9)); PC(DiMe(9,3)/20:3(5Z,8Z,11Z)-O(14R,15S)); PC(DiMe(9,3)/20:3(5Z,8Z,14Z)-O(11S,12R)); PC(DiMe(9,3)/20:3(6,8,11)-OH(5)); PC(DiMe(9,3)/20:3(8Z,11Z,14Z)-2OH(5,6)); PC(DiMe(9,3)/20:3(8Z,11Z,14Z)-O(5,6)); PC(DiMe(9,3)/20:4(5E,8Z,12Z,14Z)-OH(11R)); PC(DiMe(9,3)/20:4(5Z,7E,11Z,14Z)-OH(9)); PC(DiMe(9,3)/20:4(5Z,8Z,10E,14Z)-OH(12S)); PC(DiMe(9,3)/20:4(5Z,8Z,11Z,13E)+=O(15)); PC(DiMe(9,3)/20:4(5Z,8Z,11Z,13E)-OH(15S)); PC(DiMe(9,3)/20:4(5Z,8Z,11Z,14Z)-OH(16R)); PC(DiMe(9,3)/20:4(5Z,8Z,11Z,14Z)-OH(17)); PC(DiMe(9,3)/20:4(5Z,8Z,11Z,14Z)-OH(18R)); PC(DiMe(9,3)/20:4(5Z,8Z,11Z,14Z)-OH(19S)); PC(DiMe(9,3)/20:4(5Z,8Z,11Z,14Z)-OH(20)); PC(DiMe(9,3)/20:4(6E,8Z,11Z,13E)-2OH(5S,15S)); PC(DiMe(9,3)/20:4(6E,8Z,11Z,14Z)+=O(5)); PC(DiMe(9,3)/20:4(6E,8Z,11Z,14Z)-OH(5S)); PC(DiMe(9,3)/20:4(6Z,8E,10E,14Z)-2OH(5S,12R)); PC(DiMe(9,3)/20:4(7E,9E,11Z,13E)-3OH(5S,6R,15S)); PC(DiMe(9,3)/20:4(8Z,11Z,14Z,17Z)-2OH(5S,6R)); PC(DiMe(9,3)/20:5(5Z,8Z,10E,14Z,17Z)-OH(12)); PC(DiMe(9,3)/20:5(5Z,8Z,11Z,14Z,16E)-OH(18)); PC(DiMe(9,3)/20:5(5Z,8Z,11Z,14Z,16E)-OH(18R)); PC(DiMe(9,3)/20:5(6E,8Z,11Z,14Z,17Z)-OH(5)); PC(DiMe(9,3)/20:5(7Z,9Z,11E,13E,17Z)-3OH(5,6,15)); PC(DiMe(9,3)/22:5(4Z,7Z,10Z,13Z,19Z)-O(16,17)); PC(DiMe(9,3)/22:6(4Z,7Z,10Z,12E,16Z,19Z)-OH(14)); PC(DiMe(9,3)/22:6(4Z,7Z,10Z,13E,15E,19Z)-OH(17)); PC(DiMe(9,3)/22:6(4Z,7Z,11E,13Z,15E,19Z)-2OH(10S,17)); PC(DiMe(9,3)/22:6(4Z,8Z,10Z,13Z,16Z,19Z)-OH(7)); PC(DiMe(9,3)/22:6(5Z,7Z,10Z,13Z,16Z,19Z)-OH(4)); PC(DiMe(9,3)/22:6(5Z,8E,10Z,13Z,15E,19Z)-2OH(7S, 17S)); PC(DiMe(9,3)/5-iso PGF2VI); PC(DiMe(9,3)/6 keto-PGF1alpha); PC(DiMe(9,3)/DiMe(11,3)); PC(DiMe(9,3)/DiMe(11,5)); PC(DiMe(9,3)/DiMe(13,5)); PC(DiMe(9,3)/DiMe(9,3)); PC(DiMe(9,3)/DiMe(9,5)); PC(DiMe(9,3)/LTE4); PC(DiMe(9,3)/MonoMe(11,3)); PC(DiMe(9,3)/MonoMe(11,5)); PC(DiMe(9,3)/MonoMe(13,5)); PC(DiMe(9,3)/MonoMe(9,5)); PC(DiMe(9,3)/PGD1); PC(DiMe(9,3)/PGD2); PC(DiMe(9,3)/PGE1); PC(DiMe(9,3)/PGE2); PC(DiMe(9,3)/PGF1alpha); PC(DiMe(9,3)/PGF2alpha); PC(DiMe(9,3)/PGJ2); PC(DiMe(9,3)/TXB2); PC(DiMe(9,5)/18:1(12Z)-2OH(9,10)); PC(DiMe(9,5)/18:1(12Z)-O(9S,10R)); PC(DiMe(9,5)/18:1(9Z)-O(12,13)); PC(DiMe(9,5)/18:2(10E,12Z)+=O(9)); PC(DiMe(9,5)/18:2(9Z,11E)+=O(13)); PC(DiMe(9,5)/18:3(10,12,15)-OH(9)); PC(DiMe(9,5)/18:3(9,11,15)-OH(13)); PC(DiMe(9,5)/20:3(5Z,11Z,14Z)-O(8,9)); PC(DiMe(9,5)/20:3(5Z,8Z,11Z)-O(14R,15S)); PC(DiMe(9,5)/20:3(5Z,8Z,14Z)-O(11S,12R)); PC(DiMe(9,5)/20:3(6,8,11)-OH(5)); PC(DiMe(9,5)/20:3(8Z,11Z,14Z)-2OH(5,6)); PC(DiMe(9,5)/20:3(8Z,11Z,14Z)-O(5,6)); PC(DiMe(9,5)/20:4(5E,8Z,12Z,14Z)-OH(11R)); PC(DiMe(9,5)/20:4(5Z,7E,11Z,14Z)-OH(9)); PC(DiMe(9,5)/20:4(5Z,8Z,10E,14Z)-OH(12S)); PC(DiMe(9,5)/20:4(5Z,8Z,11Z,13E)+=O(15)); PC(DiMe(9,5)/20:4(5Z,8Z,11Z,13E)-OH(15S)); PC(DiMe(9,5)/20:4(5Z,8Z,11Z,14Z)-OH(16R)); PC(DiMe(9,5)/20:4(5Z,8Z,11Z,14Z)-OH(17)); PC(DiMe(9,5)/20:4(5Z,8Z,11Z,14Z)-OH(18R)); PC(DiMe(9,5)/20:4(5Z,8Z,11Z,14Z)-OH(19S)); PC(DiMe(9,5)/20:4(5Z,8Z,11Z,14Z)-OH(20)); PC(DiMe(9,5)/20:4(6E,8Z,11Z,13E)-2OH(5S,15S)); PC(DiMe(9,5)/20:4(6E,8Z,11Z,14Z)+=O(5)); PC(DiMe(9,5)/20:4(6E,8Z,11Z,14Z)-OH(5S)); PC(DiMe(9,5)/20:4(6Z,8E,10E,14Z)-2OH(5S,12R)); PC(DiMe(9,5)/20:4(7E,9E,11Z,13E)-3OH(5S,6R,15S)); PC(DiMe(9,5)/20:4(8Z,11Z,14Z,17Z)-2OH(5S,6R)); PC(DiMe(9,5)/20:5(5Z,8Z,10E,14Z,17Z)-OH(12)); PC(DiMe(9,5)/20:5(5Z,8Z,11Z,14Z,16E)-OH(18)); PC(DiMe(9,5)/20:5(5Z,8Z,11Z,14Z,16E)-OH(18R)); PC(DiMe(9,5)/20:5(6E,8Z,11Z,14Z,17Z)-OH(5)); PC(DiMe(9,5)/20:5(7Z,9Z,11E,13E,17Z)-3OH(5,6,15)); PC(DiMe(9,5)/22:5(4Z,7Z,10Z,13Z,19Z)-O(16,17)); PC(DiMe(9,5)/22:6(4Z,7Z,10Z,12E,16Z,19Z)-OH(14)); PC(DiMe(9,5)/22:6(4Z,7Z,10Z,13E,15E,19Z)-OH(17)); PC(DiMe(9,5)/22:6(4Z,7Z,11E,13Z,15E,19Z)-2OH(10S,17)); PC(DiMe(9,5)/22:6(4Z,8Z,10Z,13Z,16Z,19Z)-OH(7)); PC(DiMe(9,5)/22:6(5Z,7Z,10Z,13Z,16Z,19Z)-OH(4)); PC(DiMe(9,5)/22:6(5Z,8E,10Z,13Z,15E,19Z)-2OH(7S, 17S)); PC(DiMe(9,5)/5-iso PGF2VI); PC(DiMe(9,5)/6 keto-PGF1alpha); PC(DiMe(9,5)/DiMe(11,3)); PC(DiMe(9,5)/DiMe(11,5)); PC(DiMe(9,5)/DiMe(13,5)); PC(DiMe(9,5)/DiMe(9,3)); PC(DiMe(9,5)/DiMe(9,5)); PC(DiMe(9,5)/LTE4); PC(DiMe(9,5)/MonoMe(11,3)); PC(DiMe(9,5)/MonoMe(11,5)); PC(DiMe(9,5)/MonoMe(13,5)); PC(DiMe(9,5)/MonoMe(9,5)); PC(DiMe(9,5)/PGD1); PC(DiMe(9,5)/PGD2); PC(DiMe(9,5)/PGE1); PC(DiMe(9,5)/PGE2); PC(DiMe(9,5)/PGF1alpha); PC(DiMe(9,5)/PGF2alpha); PC(DiMe(9,5)/PGJ2); PC(DiMe(9,5)/TXB2); PC(LTE4/14:0); PC(LTE4/14:1(9Z)); PC(LTE4/15:0); PC(LTE4/16:0); PC(LTE4/16:1(9Z)); PC(LTE4/17:0); PC(LTE4/18:0); PC(LTE4/18:1(11Z)); PC(LTE4/18:1(9Z)); PC(LTE4/18:2(9Z,12Z)); PC(LTE4/18:3(6Z,9Z,12Z)); PC(LTE4/18:3(9Z,12Z,15Z)); PC(LTE4/18:4(6Z,9Z,12Z,15Z)); PC(LTE4/20:0); PC(LTE4/20:1(11Z)); PC(LTE4/20:2(11Z,14Z)); PC(LTE4/20:3(5Z,8Z,11Z)); PC(LTE4/20:3(8Z,11Z,14Z)); PC(LTE4/20:4(5Z,8Z,11Z,14Z)); PC(LTE4/20:4(8Z,11Z,14Z,17Z)); PC(LTE4/20:5(5Z,8Z,11Z,14Z,17Z)); PC(LTE4/22:0); PC(LTE4/22:1(13Z)); PC(LTE4/22:2(13Z,16Z)); PC(LTE4/22:3(10Z,13Z,16Z)); PC(LTE4/22:4(7Z,10Z,13Z,16Z)); PC(LTE4/22:5(4Z,7Z,10Z,13Z,16Z)); PC(LTE4/22:5(7Z,10Z,13Z,16Z,19Z)); PC(LTE4/22:6(4Z,7Z,10Z,13Z,16Z,19Z)); PC(LTE4/24:0); PC(LTE4/24:1(15Z)); PC(LTE4/2:0); PC(LTE4/DiMe(11,3)); PC(LTE4/DiMe(11,5)); PC(LTE4/DiMe(13,5)); PC(LTE4/DiMe(9,3)); PC(LTE4/DiMe(9,5)); PC(LTE4/P-16:0); PC(LTE4/P-18:0); PC(LTE4/P-18:1(11Z)); PC(LTE4/P-18:1(9Z)); PC(MonoMe(11,3)/DiMe(11,3)); PC(MonoMe(11,3)/DiMe(11,5)); PC(MonoMe(11,3)/DiMe(13,5)); PC(MonoMe(11,3)/DiMe(9,3)); PC(MonoMe(11,3)/DiMe(9,5)); PC(MonoMe(11,3)/MonoMe(11,3)); PC(MonoMe(11,3)/MonoMe(11,5)); PC(MonoMe(11,3)/MonoMe(13,5)); PC(MonoMe(11,3)/MonoMe(9,5)); PC(MonoMe(11,5)/DiMe(11,3)); PC(MonoMe(11,5)/DiMe(11,5)); PC(MonoMe(11,5)/DiMe(13,5)); PC(MonoMe(11,5)/DiMe(9,3)); PC(MonoMe(11,5)/DiMe(9,5)); PC(MonoMe(11,5)/MonoMe(11,3)); PC(MonoMe(11,5)/MonoMe(11,5)); PC(MonoMe(11,5)/MonoMe(13,5)); PC(MonoMe(11,5)/MonoMe(9,5)); PC(MonoMe(13,5)/DiMe(11,3)); PC(MonoMe(13,5)/DiMe(11,5)); PC(MonoMe(13,5)/DiMe(13,5)); PC(MonoMe(13,5)/DiMe(9,3)); PC(MonoMe(13,5)/DiMe(9,5)); PC(MonoMe(13,5)/MonoMe(11,3)); PC(MonoMe(13,5)/MonoMe(11,5)); PC(MonoMe(13,5)/MonoMe(13,5)); PC(MonoMe(13,5)/MonoMe(9,5)); PC(MonoMe(9,5)/DiMe(11,3)); PC(MonoMe(9,5)/DiMe(11,5)); PC(MonoMe(9,5)/DiMe(13,5)); PC(MonoMe(9,5)/DiMe(9,3)); PC(MonoMe(9,5)/DiMe(9,5)); PC(MonoMe(9,5)/MonoMe(11,3)); PC(MonoMe(9,5)/MonoMe(11,5)); PC(MonoMe(9,5)/MonoMe(13,5)); PC(MonoMe(9,5)/MonoMe(9,5)); PC(O-16:0/20:3(8Z,11Z,14Z)); PC(O-16:0/20:5(5Z,8Z,11Z,14Z,17Z)); PC(P-16:0/18:1(12Z)-2OH(9,10)); PC(P-16:0/18:1(12Z)-O(9S,10R)); PC(P-16:0/18:1(9Z)-O(12,13)); PC(P-16:0/18:2(10E,12Z)+=O(9)); PC(P-16:0/18:2(9Z,11E)+=O(13)); PC(P-16:0/18:3(10,12,15)-OH(9)); PC(P-16:0/18:3(9,11,15)-OH(13)); PC(P-16:0/20:3(5Z,11Z,14Z)-O(8,9)); PC(P-16:0/20:3(5Z,8Z,11Z)-O(14R,15S)); PC(P-16:0/20:3(5Z,8Z,14Z)-O(11S,12R)); PC(P-16:0/20:3(6,8,11)-OH(5)); PC(P-16:0/20:3(8Z,11Z,14Z)-2OH(5,6)); PC(P-16:0/20:3(8Z,11Z,14Z)-O(5,6)); PC(P-16:0/20:4(5E,8Z,12Z,14Z)-OH(11R)); PC(P-16:0/20:4(5Z,7E,11Z,14Z)-OH(9)); PC(P-16:0/20:4(5Z,8Z,10E,14Z)-OH(12S)); PC(P-16:0/20:4(5Z,8Z,11Z,13E)+=O(15)); PC(P-16:0/20:4(5Z,8Z,11Z,13E)-OH(15S)); PC(P-16:0/20:4(5Z,8Z,11Z,14Z)-OH(16R)); PC(P-16:0/20:4(5Z,8Z,11Z,14Z)-OH(17)); PC(P-16:0/20:4(5Z,8Z,11Z,14Z)-OH(18R)); PC(P-16:0/20:4(5Z,8Z,11Z,14Z)-OH(19S)); PC(P-16:0/20:4(5Z,8Z,11Z,14Z)-OH(20)); PC(P-16:0/20:4(6E,8Z,11Z,13E)-2OH(5S,15S)); PC(P-16:0/20:4(6E,8Z,11Z,14Z)+=O(5)); PC(P-16:0/20:4(6E,8Z,11Z,14Z)-OH(5S)); PC(P-16:0/20:4(6Z,8E,10E,14Z)-2OH(5S,12R)); PC(P-16:0/20:4(7E,9E,11Z,13E)-3OH(5S,6R,15S)); PC(P-16:0/20:4(8Z,11Z,14Z,17Z)-2OH(5S,6R)); PC(P-16:0/20:5(5Z,8Z,10E,14Z,17Z)-OH(12)); PC(P-16:0/20:5(5Z,8Z,11Z,14Z,16E)-OH(18)); PC(P-16:0/20:5(5Z,8Z,11Z,14Z,16E)-OH(18R)); PC(P-16:0/20:5(6E,8Z,11Z,14Z,17Z)-OH(5)); PC(P-16:0/20:5(7Z,9Z,11E,13E,17Z)-3OH(5,6,15)); PC(P-16:0/22:5(4Z,7Z,10Z,13Z,19Z)-O(16,17)); PC(P-16:0/22:6(4Z,7Z,10Z,12E,16Z,19Z)-OH(14)); PC(P-16:0/22:6(4Z,7Z,10Z,13E,15E,19Z)-OH(17)); PC(P-16:0/22:6(4Z,7Z,11E,13Z,15E,19Z)-2OH(10S,17)); PC(P-16:0/22:6(4Z,8Z,10Z,13Z,16Z,19Z)-OH(7)); PC(P-16:0/22:6(5Z,7Z,10Z,13Z,16Z,19Z)-OH(4)); PC(P-16:0/22:6(5Z,8E,10Z,13Z,15E,19Z)-2OH(7S, 17S)); PC(P-16:0/5-iso PGF2VI); PC(P-16:0/6 keto-PGF1alpha); PC(P-16:0/LTE4); PC(P-16:0/PGD1); PC(P-16:0/PGD2); PC(P-16:0/PGE1); PC(P-16:0/PGE2); PC(P-16:0/PGF1alpha); PC(P-16:0/PGF2alpha); PC(P-16:0/PGJ2); PC(P-16:0/TXB2); PC(P-18:0/18:1(12Z)-2OH(9,10)); PC(P-18:0/18:1(12Z)-O(9S,10R)); PC(P-18:0/18:1(9Z)-O(12,13)); PC(P-18:0/18:2(10E,12Z)+=O(9)); PC(P-18:0/18:2(9Z,11E)+=O(13)); PC(P-18:0/18:3(10,12,15)-OH(9)); PC(P-18:0/18:3(9,11,15)-OH(13)); PC(P-18:0/20:3(5Z,11Z,14Z)-O(8,9)); PC(P-18:0/20:3(5Z,8Z,11Z)-O(14R,15S)); PC(P-18:0/20:3(5Z,8Z,14Z)-O(11S,12R)); PC(P-18:0/20:3(6,8,11)-OH(5)); PC(P-18:0/20:3(8Z,11Z,14Z)-2OH(5,6)); PC(P-18:0/20:3(8Z,11Z,14Z)-O(5,6)); PC(P-18:0/20:4(5E,8Z,12Z,14Z)-OH(11R)); PC(P-18:0/20:4(5Z,7E,11Z,14Z)-OH(9)); PC(P-18:0/20:4(5Z,8Z,10E,14Z)-OH(12S)); PC(P-18:0/20:4(5Z,8Z,11Z,13E)+=O(15)); PC(P-18:0/20:4(5Z,8Z,11Z,13E)-OH(15S)); PC(P-18:0/20:4(5Z,8Z,11Z,14Z)-OH(16R)); PC(P-18:0/20:4(5Z,8Z,11Z,14Z)-OH(17)); PC(P-18:0/20:4(5Z,8Z,11Z,14Z)-OH(18R)); PC(P-18:0/20:4(5Z,8Z,11Z,14Z)-OH(19S)); PC(P-18:0/20:4(5Z,8Z,11Z,14Z)-OH(20)); PC(P-18:0/20:4(6E,8Z,11Z,13E)-2OH(5S,15S)); PC(P-18:0/20:4(6E,8Z,11Z,14Z)+=O(5)); PC(P-18:0/20:4(6E,8Z,11Z,14Z)-OH(5S)); PC(P-18:0/20:4(6Z,8E,10E,14Z)-2OH(5S,12R)); PC(P-18:0/20:4(7E,9E,11Z,13E)-3OH(5S,6R,15S)); PC(P-18:0/20:4(8Z,11Z,14Z,17Z)-2OH(5S,6R)); PC(P-18:0/20:5(5Z,8Z,10E,14Z,17Z)-OH(12)); PC(P-18:0/20:5(5Z,8Z,11Z,14Z,16E)-OH(18)); PC(P-18:0/20:5(5Z,8Z,11Z,14Z,16E)-OH(18R)); PC(P-18:0/20:5(6E,8Z,11Z,14Z,17Z)-OH(5)); PC(P-18:0/20:5(7Z,9Z,11E,13E,17Z)-3OH(5,6,15)); PC(P-18:0/22:5(4Z,7Z,10Z,13Z,19Z)-O(16,17)); PC(P-18:0/22:6(4Z,7Z,10Z,12E,16Z,19Z)-OH(14)); PC(P-18:0/22:6(4Z,7Z,10Z,13E,15E,19Z)-OH(17)); PC(P-18:0/22:6(4Z,7Z,11E,13Z,15E,19Z)-2OH(10S,17)); PC(P-18:0/22:6(4Z,8Z,10Z,13Z,16Z,19Z)-OH(7)); PC(P-18:0/22:6(5Z,7Z,10Z,13Z,16Z,19Z)-OH(4)); PC(P-18:0/22:6(5Z,8E,10Z,13Z,15E,19Z)-2OH(7S, 17S)); PC(P-18:0/5-iso PGF2VI); PC(P-18:0/6 keto-PGF1alpha); PC(P-18:0/LTE4); PC(P-18:0/PGD1); PC(P-18:0/PGD2); PC(P-18:0/PGE1); PC(P-18:0/PGE2); PC(P-18:0/PGF1alpha); PC(P-18:0/PGF2alpha); PC(P-18:0/PGJ2); PC(P-18:0/TXB2); PC(P-18:1(11Z)/18:1(12Z)-2OH(9,10)); PC(P-18:1(11Z)/18:1(12Z)-O(9S,10R)); PC(P-18:1(11Z)/18:1(9Z)-O(12,13)); PC(P-18:1(11Z)/18:2(10E,12Z)+=O(9)); PC(P-18:1(11Z)/18:2(9Z,11E)+=O(13)); PC(P-18:1(11Z)/18:3(10,12,15)-OH(9)); PC(P-18:1(11Z)/18:3(9,11,15)-OH(13)); PC(P-18:1(11Z)/20:3(5Z,11Z,14Z)-O(8,9)); PC(P-18:1(11Z)/20:3(5Z,8Z,11Z)-O(14R,15S)); PC(P-18:1(11Z)/20:3(5Z,8Z,14Z)-O(11S,12R)); PC(P-18:1(11Z)/20:3(6,8,11)-OH(5)); PC(P-18:1(11Z)/20:3(8Z,11Z,14Z)-2OH(5,6)); PC(P-18:1(11Z)/20:3(8Z,11Z,14Z)-O(5,6)); PC(P-18:1(11Z)/20:4(5E,8Z,12Z,14Z)-OH(11R)); PC(P-18:1(11Z)/20:4(5Z,7E,11Z,14Z)-OH(9)); PC(P-18:1(11Z)/20:4(5Z,8Z,10E,14Z)-OH(12S)); PC(P-18:1(11Z)/20:4(5Z,8Z,11Z,13E)+=O(15)); PC(P-18:1(11Z)/20:4(5Z,8Z,11Z,13E)-OH(15S)); PC(P-18:1(11Z)/20:4(5Z,8Z,11Z,14Z)-OH(16R)); PC(P-18:1(11Z)/20:4(5Z,8Z,11Z,14Z)-OH(17)); PC(P-18:1(11Z)/20:4(5Z,8Z,11Z,14Z)-OH(18R)); PC(P-18:1(11Z)/20:4(5Z,8Z,11Z,14Z)-OH(19S)); PC(P-18:1(11Z)/20:4(5Z,8Z,11Z,14Z)-OH(20)); PC(P-18:1(11Z)/20:4(6E,8Z,11Z,13E)-2OH(5S,15S)); PC(P-18:1(11Z)/20:4(6E,8Z,11Z,14Z)+=O(5)); PC(P-18:1(11Z)/20:4(6E,8Z,11Z,14Z)-OH(5S)); PC(P-18:1(11Z)/20:4(6Z,8E,10E,14Z)-2OH(5S,12R)); PC(P-18:1(11Z)/20:4(7E,9E,11Z,13E)-3OH(5S,6R,15S)); PC(P-18:1(11Z)/20:4(8Z,11Z,14Z,17Z)-2OH(5S,6R)); PC(P-18:1(11Z)/20:5(5Z,8Z,10E,14Z,17Z)-OH(12)); PC(P-18:1(11Z)/20:5(5Z,8Z,11Z,14Z,16E)-OH(18)); PC(P-18:1(11Z)/20:5(5Z,8Z,11Z,14Z,16E)-OH(18R)); PC(P-18:1(11Z)/20:5(6E,8Z,11Z,14Z,17Z)-OH(5)); PC(P-18:1(11Z)/20:5(7Z,9Z,11E,13E,17Z)-3OH(5,6,15)); PC(P-18:1(11Z)/22:5(4Z,7Z,10Z,13Z,19Z)-O(16,17)); PC(P-18:1(11Z)/22:6(4Z,7Z,10Z,12E,16Z,19Z)-OH(14)); PC(P-18:1(11Z)/22:6(4Z,7Z,10Z,13E,15E,19Z)-OH(17)); PC(P-18:1(11Z)/22:6(4Z,7Z,11E,13Z,15E,19Z)-2OH(10S,17)); PC(P-18:1(11Z)/22:6(4Z,8Z,10Z,13Z,16Z,19Z)-OH(7)); PC(P-18:1(11Z)/22:6(5Z,7Z,10Z,13Z,16Z,19Z)-OH(4)); PC(P-18:1(11Z)/22:6(5Z,8E,10Z,13Z,15E,19Z)-2OH(7S, 17S)); PC(P-18:1(11Z)/5-iso PGF2VI); PC(P-18:1(11Z)/6 keto-PGF1alpha); PC(P-18:1(11Z)/LTE4); PC(P-18:1(11Z)/PGD1); PC(P-18:1(11Z)/PGD2); PC(P-18:1(11Z)/PGE1); PC(P-18:1(11Z)/PGE2); PC(P-18:1(11Z)/PGF1alpha); PC(P-18:1(11Z)/PGF2alpha); PC(P-18:1(11Z)/PGJ2); PC(P-18:1(11Z)/TXB2); PC(P-18:1(9Z)/18:1(12Z)-2OH(9,10)); PC(P-18:1(9Z)/18:1(12Z)-O(9S,10R)); PC(P-18:1(9Z)/18:1(9Z)-O(12,13)); PC(P-18:1(9Z)/18:2(10E,12Z)+=O(9)); PC(P-18:1(9Z)/18:2(9Z,11E)+=O(13)); PC(P-18:1(9Z)/18:3(10,12,15)-OH(9)); PC(P-18:1(9Z)/18:3(9,11,15)-OH(13)); PC(P-18:1(9Z)/20:3(5Z,11Z,14Z)-O(8,9)); PC(P-18:1(9Z)/20:3(5Z,8Z,11Z)-O(14R,15S)); PC(P-18:1(9Z)/20:3(5Z,8Z,14Z)-O(11S,12R)); PC(P-18:1(9Z)/20:3(6,8,11)-OH(5)); PC(P-18:1(9Z)/20:3(8Z,11Z,14Z)-2OH(5,6)); PC(P-18:1(9Z)/20:3(8Z,11Z,14Z)-O(5,6)); PC(P-18:1(9Z)/20:4(5E,8Z,12Z,14Z)-OH(11R)); PC(P-18:1(9Z)/20:4(5Z,7E,11Z,14Z)-OH(9)); PC(P-18:1(9Z)/20:4(5Z,8Z,10E,14Z)-OH(12S)); PC(P-18:1(9Z)/20:4(5Z,8Z,11Z,13E)+=O(15)); PC(P-18:1(9Z)/20:4(5Z,8Z,11Z,13E)-OH(15S)); PC(P-18:1(9Z)/20:4(5Z,8Z,11Z,14Z)-OH(16R)); PC(P-18:1(9Z)/20:4(5Z,8Z,11Z,14Z)-OH(17)); PC(P-18:1(9Z)/20:4(5Z,8Z,11Z,14Z)-OH(18R)); PC(P-18:1(9Z)/20:4(5Z,8Z,11Z,14Z)-OH(19S)); PC(P-18:1(9Z)/20:4(5Z,8Z,11Z,14Z)-OH(20)); PC(P-18:1(9Z)/20:4(6E,8Z,11Z,13E)-2OH(5S,15S)); PC(P-18:1(9Z)/20:4(6E,8Z,11Z,14Z)+=O(5)); PC(P-18:1(9Z)/20:4(6E,8Z,11Z,14Z)-OH(5S)); PC(P-18:1(9Z)/20:4(6Z,8E,10E,14Z)-2OH(5S,12R)); PC(P-18:1(9Z)/20:4(7E,9E,11Z,13E)-3OH(5S,6R,15S)); PC(P-18:1(9Z)/20:4(8Z,11Z,14Z,17Z)-2OH(5S,6R)); PC(P-18:1(9Z)/20:5(5Z,8Z,10E,14Z,17Z)-OH(12)); PC(P-18:1(9Z)/20:5(5Z,8Z,11Z,14Z,16E)-OH(18)); PC(P-18:1(9Z)/20:5(5Z,8Z,11Z,14Z,16E)-OH(18R)); PC(P-18:1(9Z)/20:5(6E,8Z,11Z,14Z,17Z)-OH(5)); PC(P-18:1(9Z)/20:5(7Z,9Z,11E,13E,17Z)-3OH(5,6,15)); PC(P-18:1(9Z)/22:5(4Z,7Z,10Z,13Z,19Z)-O(16,17)); PC(P-18:1(9Z)/22:6(4Z,7Z,10Z,12E,16Z,19Z)-OH(14)); PC(P-18:1(9Z)/22:6(4Z,7Z,10Z,13E,15E,19Z)-OH(17)); PC(P-18:1(9Z)/22:6(4Z,7Z,11E,13Z,15E,19Z)-2OH(10S,17)); PC(P-18:1(9Z)/22:6(4Z,8Z,10Z,13Z,16Z,19Z)-OH(7)); PC(P-18:1(9Z)/22:6(5Z,7Z,10Z,13Z,16Z,19Z)-OH(4)); PC(P-18:1(9Z)/22:6(5Z,8E,10Z,13Z,15E,19Z)-2OH(7S, 17S)); PC(P-18:1(9Z)/5-iso PGF2VI); PC(P-18:1(9Z)/6 keto-PGF1alpha); PC(P-18:1(9Z)/LTE4); PC(P-18:1(9Z)/PGD1); PC(P-18:1(9Z)/PGD2); PC(P-18:1(9Z)/PGE1); PC(P-18:1(9Z)/PGE2); PC(P-18:1(9Z)/PGF1alpha); PC(P-18:1(9Z)/PGF2alpha); PC(P-18:1(9Z)/PGJ2); PC(P-18:1(9Z)/TXB2); PC(PGD1/14:0); PC(PGD1/14:1(9Z)); PC(PGD1/16:0); PC(PGD1/16:1(9Z)); PC(PGD1/17:0); PC(PGD1/18:0); PC(PGD1/18:1(11Z)); PC(PGD1/18:1(9Z)); PC(PGD1/18:2(9Z,12Z)); PC(PGD1/18:3(6Z,9Z,12Z)); PC(PGD1/18:3(9Z,12Z,15Z)); PC(PGD1/18:4(6Z,9Z,12Z,15Z)); PC(PGD1/20:0); PC(PGD1/20:1(11Z)); PC(PGD1/20:2(11Z,14Z)); PC(PGD1/20:3(5Z,8Z,11Z)); PC(PGD1/20:3(8Z,11Z,14Z)); PC(PGD1/20:4(5Z,8Z,11Z,14Z)); PC(PGD1/20:4(8Z,11Z,14Z,17Z)); PC(PGD1/20:5(5Z,8Z,11Z,14Z,17Z)); PC(PGD1/22:0); PC(PGD1/22:1(13Z)); PC(PGD1/22:2(13Z,16Z)); PC(PGD1/22:3(10Z,13Z,16Z)); PC(PGD1/22:4(7Z,10Z,13Z,16Z)); PC(PGD1/22:5(4Z,7Z,10Z,13Z,16Z)); PC(PGD1/22:5(7Z,10Z,13Z,16Z,19Z)); PC(PGD1/22:6(4Z,7Z,10Z,13Z,16Z,19Z)); PC(PGD1/24:0); PC(PGD1/24:1(15Z)); PC(PGD1/2:0); PC(PGD1/DiMe(11,3)); PC(PGD1/DiMe(11,5)); PC(PGD1/DiMe(13,5)); PC(PGD1/DiMe(9,3)); PC(PGD1/DiMe(9,5)); PC(PGD1/P-16:0); PC(PGD1/P-18:0); PC(PGD1/P-18:1(11Z)); PC(PGD1/P-18:1(9Z)); PC(PGD2/14:0); PC(PGD2/14:1(9Z)); PC(PGD2/15:0); PC(PGD2/16:0); PC(PGD2/16:1(9Z)); PC(PGD2/17:0); PC(PGD2/18:0); PC(PGD2/18:1(11Z)); PC(PGD2/18:1(9Z)); PC(PGD2/18:2(9Z,12Z)); PC(PGD2/18:3(6Z,9Z,12Z)); PC(PGD2/18:3(9Z,12Z,15Z)); PC(PGD2/18:4(6Z,9Z,12Z,15Z)); PC(PGD2/20:0); PC(PGD2/20:1(11Z)); PC(PGD2/20:2(11Z,14Z)); PC(PGD2/20:3(5Z,8Z,11Z)); PC(PGD2/20:3(8Z,11Z,14Z)); PC(PGD2/20:4(5Z,8Z,11Z,14Z)); PC(PGD2/20:4(8Z,11Z,14Z,17Z)); PC(PGD2/20:5(5Z,8Z,11Z,14Z,17Z)); PC(PGD2/22:0); PC(PGD2/22:1(13Z)); PC(PGD2/22:2(13Z,16Z)); PC(PGD2/22:3(10Z,13Z,16Z)); PC(PGD2/22:4(7Z,10Z,13Z,16Z)); PC(PGD2/22:5(4Z,7Z,10Z,13Z,16Z)); PC(PGD2/22:5(7Z,10Z,13Z,16Z,19Z)); PC(PGD2/22:6(4Z,7Z,10Z,13Z,16Z,19Z)); PC(PGD2/24:0); PC(PGD2/24:1(15Z)); PC(PGD2/2:0); PC(PGD2/DiMe(11,3)); PC(PGD2/DiMe(11,5)); PC(PGD2/DiMe(13,5)); PC(PGD2/DiMe(9,3)); PC(PGD2/DiMe(9,5)); PC(PGD2/P-16:0); PC(PGD2/P-18:0); PC(PGD2/P-18:1(11Z)); PC(PGD2/P-18:1(9Z)); PC(PGE1/14:0); PC(PGE1/14:1(9Z)); PC(PGE1/15:0); PC(PGE1/16:0); PC(PGE1/16:1(9Z)); PC(PGE1/17:0); PC(PGE1/18:0); PC(PGE1/18:1(11Z)); PC(PGE1/18:1(9Z)); PC(PGE1/18:2(9Z,12Z)); PC(PGE1/18:3(6Z,9Z,12Z)); PC(PGE1/18:3(9Z,12Z,15Z)); PC(PGE1/18:4(6Z,9Z,12Z,15Z)); PC(PGE1/20:0); PC(PGE1/20:1(11Z)); PC(PGE1/20:2(11Z,14Z)); PC(PGE1/20:3(5Z,8Z,11Z)); PC(PGE1/20:3(8Z,11Z,14Z)); PC(PGE1/20:4(5Z,8Z,11Z,14Z)); PC(PGE1/20:4(8Z,11Z,14Z,17Z)); PC(PGE1/20:5(5Z,8Z,11Z,14Z,17Z)); PC(PGE1/22:0); PC(PGE1/22:1(13Z)); PC(PGE1/22:2(13Z,16Z)); PC(PGE1/22:3(10Z,13Z,16Z)); PC(PGE1/22:4(7Z,10Z,13Z,16Z)); PC(PGE1/22:5(4Z,7Z,10Z,13Z,16Z)); PC(PGE1/22:5(7Z,10Z,13Z,16Z,19Z)); PC(PGE1/22:6(4Z,7Z,10Z,13Z,16Z,19Z)); PC(PGE1/24:0); PC(PGE1/24:1(15Z)); PC(PGE1/2:0); PC(PGE1/DiMe(11,3)); PC(PGE1/DiMe(11,5)); PC(PGE1/DiMe(13,5)); PC(PGE1/DiMe(9,3)); PC(PGE1/DiMe(9,5)); PC(PGE1/P-16:0); PC(PGE1/P-18:0); PC(PGE1/P-18:1(11Z)); PC(PGE1/P-18:1(9Z)); PC(PGE2/14:0); PC(PGE2/14:1(9Z)); PC(PGE2/15:0); PC(PGE2/16:0); PC(PGE2/16:1(9Z)); PC(PGE2/17:0); PC(PGE2/18:0); PC(PGE2/18:1(11Z)); PC(PGE2/18:1(9Z)); PC(PGE2/18:2(9Z,12Z)); PC(PGE2/18:3(6Z,9Z,12Z)); PC(PGE2/18:3(9Z,12Z,15Z)); PC(PGE2/18:4(6Z,9Z,12Z,15Z)); PC(PGE2/20:0); PC(PGE2/20:1(11Z)); PC(PGE2/20:2(11Z,14Z)); PC(PGE2/20:3(5Z,8Z,11Z)); PC(PGE2/20:3(8Z,11Z,14Z)); PC(PGE2/20:4(5Z,8Z,11Z,14Z)); PC(PGE2/20:4(8Z,11Z,14Z,17Z)); PC(PGE2/20:5(5Z,8Z,11Z,14Z,17Z)); PC(PGE2/22:0); PC(PGE2/22:1(13Z)); PC(PGE2/22:2(13Z,16Z)); PC(PGE2/22:3(10Z,13Z,16Z)); PC(PGE2/22:4(7Z,10Z,13Z,16Z)); PC(PGE2/22:5(4Z,7Z,10Z,13Z,16Z)); PC(PGE2/22:5(7Z,10Z,13Z,16Z,19Z)); PC(PGE2/22:6(4Z,7Z,10Z,13Z,16Z,19Z)); PC(PGE2/24:0); PC(PGE2/24:1(15Z)); PC(PGE2/2:0); PC(PGE2/DiMe(11,3)); PC(PGE2/DiMe(11,5)); PC(PGE2/DiMe(13,5)); PC(PGE2/DiMe(9,3)); PC(PGE2/DiMe(9,5)); PC(PGE2/P-16:0); PC(PGE2/P-18:0); PC(PGE2/P-18:1(11Z)); PC(PGE2/P-18:1(9Z)); PC(PGF1alpha/14:0); PC(PGF1alpha/14:1(9Z)); PC(PGF1alpha/15:0); PC(PGF1alpha/16:0); PC(PGF1alpha/16:1(9Z)); PC(PGF1alpha/17:0); PC(PGF1alpha/18:0); PC(PGF1alpha/18:1(11Z)); PC(PGF1alpha/18:1(9Z)); PC(PGF1alpha/18:2(9Z,12Z)); PC(PGF1alpha/18:3(6Z,9Z,12Z)); PC(PGF1alpha/18:3(9Z,12Z,15Z)); PC(PGF1alpha/18:4(6Z,9Z,12Z,15Z)); PC(PGF1alpha/20:0); PC(PGF1alpha/20:1(11Z))